AGORA2 Staphylococcus aureus M0628: Pentose and glucuronate interconversions
Organism: Staphylococcus aureus M0628
3 reactions and 3 genes.

1. L-arabinitol:NADP oxidoreductase, EC 1.1.1.21
   L-arabinitol + Nicotinamide adenine dinucleotide phosphate <-> L-arabinose + proton + Nicotinamide adenine dinucleotide phosphate - reduced  (cytosol)
   Genes: U5C_RS09955 or U5C_RS05115

2. L-ribulose-5-phosphate 3-epimerase, EC 5.1.3.22, 5.-.-.-
   L-Ribulose 5-phosphate <-> L-Xylulose 5-phosphate  (cytosol)
   Genes: 1158461.3.643_38.peg

3. UDPglucoseNAD+ oxidoreductase, EC 1.1.1.22
   Water + 2 Nicotinamide adenine dinucleotide + UDPglucose <-> 3 proton + 2 Nicotinamide adenine dinucleotide - reduced + UDP-D-glucuronate  (cytosol)

Genes: U5C_RS09955, U5C_RS05115, 1158461.3.643_38.peg